# Metabolic pathways - Sphingobium sp. RAC03 (part 3 of 8)
KEGG pathway sphr01100
Organism: Sphingobium sp. RAC03 (Prokaryotes > Bacteria > Alphaproteobacteria > Sphingobium)
Projected from a reference pathway through KEGG orthologs, so not all of it need apply to this organism.

[Leucine biosynthesis, 2-oxoisovalerate => 2-oxoisocaproate (module M00432, complete in this genome)]
3) (2R,3S)-3-Isopropylmalate <=> 4-Methyl-2-oxopentanoate. (2R,3S)-3-Isopropylmalate + NAD+ <=> (2S)-2-Isopropyl-3-oxosuccinate + NADH + H+ (R04426, EC 1.1.1.85). Catalysed by 3-isopropylmalate dehydrogenase: leuB (BSY17_2486). Then: 4-Methyl-2-oxopentanoate + CO2 <=> (2S)-2-Isopropyl-3-oxosuccinate (R01652). Non-enzymatic.

[Fatty acid biosynthesis, initiation (module M00082, complete in this genome)]
1) Acetyl-CoA <=> Malonyl-CoA. ATP + Acetyl-CoA + HCO3- <=> ADP + Orthophosphate + Malonyl-CoA (R00742, EC 6.4.1.2). Catalysed by acetyl-CoA carboxylase, biotin carboxylase subunit: accC (BSY17_2205); acetyl-CoA carboxylase carboxyl transferase subunit alpha: accA (BSY17_2441); acetyl-CoA carboxylase carboxyl transferase subunit beta: accD (BSY17_133); acetyl-CoA carboxylase biotin carboxyl carrier protein: accB (BSY17_2206).
2) Malonyl-CoA <=> Malonyl-[acyl-carrier protein]. Malonyl-CoA + Acyl-carrier protein <=> CoA + Malonyl-[acyl-carrier protein] (R01626, EC 2.3.1.39). Catalysed by [acyl-carrier-protein] S-malonyltransferase: fabD (BSY17_2728).
3) From the substrate of step 1: Acetyl-CoA <=> Acetyl-[acyl-carrier protein]. Reaction R01624. No gene is listed for this step.
4) Acetyl-[acyl-carrier protein] + Malonyl-[acyl-carrier protein] <=> Acetoacetyl-[acp]. Reaction R04355 (fabF), as in step 1 of module M00083.
Alternative to steps 3-4: Acetyl-CoA + Malonyl-[acyl-carrier protein] <=> Acetoacetyl-[acp]. Acetyl-CoA + Malonyl-[acyl-carrier protein] <=> Acetoacetyl-[acp] + CoA + CO2 (R10707, EC 2.3.1.180). Catalysed by 3-oxoacyl-[acyl-carrier-protein] synthase III: fabH (BSY17_1826).

[dTDP-L-Rha biosynthesis, Glc-1P => dTDP-L-Rha (module M00793, complete in this genome)]
1) D-Glucose 1-phosphate <=> dTDP-glucose. dTTP + D-Glucose 1-phosphate <=> Diphosphate + dTDP-glucose (R02328, EC 2.7.7.24). Catalysed by glucose-1-phosphate thymidylyltransferase: rfbA (BSY17_667).
2) dTDP-glucose <=> dTDP-4-oxo-6-deoxy-D-glucose. dTDP-glucose <=> dTDP-4-oxo-6-deoxy-D-glucose + H2O (R06513, EC 4.2.1.46). Catalysed by dTDP-glucose 4,6-dehydratase: rfbB (BSY17_2219).
3) dTDP-4-oxo-6-deoxy-D-glucose <=> dTDP-4-dehydro-beta-L-rhamnose (R06514, EC 5.1.3.13). Catalysed by dTDP-4-dehydrorhamnose 3,5-epimerase: rfbC (BSY17_668).
4) dTDP-4-dehydro-beta-L-rhamnose <=> dTDP-L-rhamnose. dTDP-L-rhamnose + NADP+ <=> dTDP-4-dehydro-beta-L-rhamnose + NADPH + H+ (R02777, EC 1.1.1.133). Catalysed by dTDP-4-dehydrorhamnose reductase: rfbD (BSY17_669).

[Lipoic acid biosynthesis, plants and bacteria, octanoyl-ACP => dihydrolipoyl-E2/H (module M00881, complete in this genome)]
1) Octanoyl-[acp] <=> [Lipoyl-carrier protein E2]-N6-octanoyl-L-lysine. Octanoyl-[acp] + Lipoyl-carrier protein E2 <=> [Lipoyl-carrier protein E2]-N6-octanoyl-L-lysine + Acyl-carrier protein (R12427, EC 2.3.1.181). Catalysed by lipoyl(octanoyl) transferase: lipB (BSY17_814).
2) [Lipoyl-carrier protein E2]-N6-octanoyl-L-lysine <=> Enzyme N6-(dihydrolipoyl)lysine. [Lipoyl-carrier protein E2]-N6-octanoyl-L-lysine + [Fe-S] cluster scaffold protein carrying a [4Fe-4S]2+ cluster + 2 S-Adenosyl-L-methionine + 2 Reduced [2Fe-2S] ferredoxin + 8 H+ <=> Enzyme N6-(dihydrolipoyl)lysine + [Fe-S] cluster scaffold protein + 2 Hydrogen sulfide + 4 Fe2+ + 2 L-Methionine + 2 5'-Deoxyadenosine + 2 Oxidized [2Fe-2S] ferredoxin (R12423, EC 2.8.1.8). Catalysed by lipoyl synthase: lipA (BSY17_3014).
3) From the substrate of step 1: Octanoyl-[acp] <=> [Glycine cleavage system H]-N6-octanoyl-L-lysine. Octanoyl-[acp] + Glycine cleavage system H <=> [Glycine cleavage system H]-N6-octanoyl-L-lysine + Acyl-carrier protein (R12428, EC 2.3.1.181). Catalysed by lipoyl(octanoyl) transferase: lipB.
4) [Glycine cleavage system H]-N6-octanoyl-L-lysine <=> Dihydrolipoylprotein. [Glycine cleavage system H]-N6-octanoyl-L-lysine + [Fe-S] cluster scaffold protein carrying a [4Fe-4S]2+ cluster + 2 S-Adenosyl-L-methionine + 2 Reduced [2Fe-2S] ferredoxin + 8 H+ <=> Dihydrolipoylprotein + [Fe-S] cluster scaffold protein + 2 Hydrogen sulfide + 4 Fe2+ + 2 L-Methionine + 2 5'-Deoxyadenosine + 2 Oxidized [2Fe-2S] ferredoxin (R12424, EC 2.8.1.8). Catalysed by lipoyl synthase: lipA.

[Zeaxanthin biosynthesis, lycopene => beta-carotene => zeaxanthin (module M01045, complete in this genome)]
1) Lycopene <=> gamma-Carotene (R05341, EC 5.5.1.19). Catalysed by lycopene beta-cyclase: crtY (BSY17_1788).
2) gamma-Carotene <=> beta-Carotene (R03824, EC 5.5.1.19). Catalysed by lycopene beta-cyclase: crtY.
3) beta-Carotene => beta-Cryptoxanthin. beta-Carotene + 2 Reduced ferredoxin + H+ + Oxygen <=> beta-Cryptoxanthin + 2 Oxidized ferredoxin + H2O (R07558, EC 1.14.15.24). Catalysed by beta-carotene 3-hydroxylase: BSY17_1741.
4) beta-Cryptoxanthin => Zeaxanthin. beta-Cryptoxanthin + 2 Reduced ferredoxin + H+ + Oxygen <=> Zeaxanthin + 2 Oxidized ferredoxin + H2O (R07559, EC 1.14.15.24). Catalysed by beta-carotene 3-hydroxylase: BSY17_1741.

[Serine biosynthesis, glycerate-3P => serine (module M00020, complete in this genome)]
1) 3-Phospho-D-glycerate <=> 3-Phosphonooxypyruvate. 3-Phospho-D-glycerate + NAD+ <=> 3-Phosphonooxypyruvate + NADH + H+ (R01513, EC 1.1.1.95). Catalysed by D-3-phosphoglycerate dehydrogenase / 2-oxoglutarate reductase: serA (BSY17_1650).
2) 3-Phosphonooxypyruvate <=> O-Phospho-L-serine. O-Phospho-L-serine + 2-Oxoglutarate <=> 3-Phosphonooxypyruvate + L-Glutamate (R04173, EC 2.6.1.52). Catalysed by phosphoserine aminotransferase: BSY17_1649.
3) O-Phospho-L-serine <=> L-Serine. O-Phospho-L-serine + H2O <=> L-Serine + Orthophosphate (R00582, EC 3.1.3.3). Catalysed by phosphoserine phosphatase: serB (BSY17_2595).

[Proline biosynthesis, glutamate => proline (module M00015, complete in this genome)]
1) L-Glutamate <=> L-Glutamyl 5-phosphate. ATP + L-Glutamate <=> ADP + L-Glutamyl 5-phosphate (R00239, EC 2.7.2.11). Catalysed by glutamate 5-kinase: proB (BSY17_2333).
2) L-Glutamyl 5-phosphate <=> L-Glutamate 5-semialdehyde. L-Glutamate 5-semialdehyde + Orthophosphate + NADP+ <=> L-Glutamyl 5-phosphate + NADPH + H+ (R03313, EC 1.2.1.41). Catalysed by glutamate-5-semialdehyde dehydrogenase: proA (BSY17_1540).
3) L-Glutamate 5-semialdehyde <=> (S)-1-Pyrroline-5-carboxylate. L-Glutamate 5-semialdehyde <=> (S)-1-Pyrroline-5-carboxylate + H2O (R03314). Non-enzymatic.
4) (S)-1-Pyrroline-5-carboxylate <=> L-Proline. L-Proline + NADP+ <=> (S)-1-Pyrroline-5-carboxylate + NADPH + H+ (R01251, EC 1.5.1.2). Catalysed by pyrroline-5-carboxylate reductase: proC (BSY17_2244).

[Propanoyl-CoA metabolism, propanoyl-CoA => succinyl-CoA (module M00741, complete in this genome)]
1) Propanoyl-CoA <=> (S)-Methylmalonyl-CoA. ATP + Propanoyl-CoA + HCO3- <=> ADP + Orthophosphate + (S)-Methylmalonyl-CoA (R01859, EC 6.4.1.3). Catalysed by propionyl-CoA carboxylase alpha subunit: BSY17_264; propionyl-CoA carboxylase beta subunit: BSY17_269.
2) (S)-Methylmalonyl-CoA <=> (R)-Methylmalonyl-CoA. (R)-Methylmalonyl-CoA <=> (S)-Methylmalonyl-CoA (R02765, EC 5.1.99.1). Catalysed by methylmalonyl-CoA/ethylmalonyl-CoA epimerase: mce (BSY17_268).
3) (R)-Methylmalonyl-CoA <=> Succinyl-CoA (R00833, EC 5.4.99.2). Catalysed by methylmalonyl-CoA mutase: BSY17_267.

[UDP-Glc biosynthesis, Glc => UDP-Glc (module M00549, complete in this genome)]
1) alpha-D-Glucose <=> alpha-D-Glucose 6-phosphate. ATP + alpha-D-Glucose <=> ADP + alpha-D-Glucose 6-phosphate (R01786, EC 2.7.1.2). Catalysed by glucokinase: glk (BSY17_2459).
2) alpha-D-Glucose 6-phosphate <=> D-Glucose 1-phosphate. D-Glucose 1-phosphate <=> alpha-D-Glucose 6-phosphate (R00959, EC 5.4.2.2). Catalysed by phosphoglucomutase: pgm (BSY17_204).
3) D-Glucose 1-phosphate <=> UDP-glucose. Reaction R00289 (ugpG), as in step 1 of module M00854.

[Assimilatory nitrate reduction, nitrate => ammonia (module M00531, complete in this genome)]
1) Nitrate <=> Nitrite. Nitrite + Acceptor + H2O <=> Nitrate + Reduced acceptor (R00798, EC 1.7.99.-). Catalysed by assimilatory nitrate reductase catalytic subunit: BSY17_1025, BSY17_2123.
2) Nitrite <=> Ammonia. Ammonia + 3 NAD+ + 2 H2O <=> Nitrite + 3 NADH + 3 H+ (R00787, EC 1.7.1.4). Catalysed by nitrite reductase [NAD(P)H] small subunit: nirD (BSY17_1026); nitrite reductase [NAD(P)H] large subunit: nirB (BSY17_1027). Alternatively: Ammonia + 3 NADP+ + 2 H2O <=> Nitrite + 3 NADPH + 3 H+ (R00789, EC 1.7.1.4). Catalysed by nitrite reductase [NAD(P)H] small subunit: nirD; nitrite reductase [NAD(P)H] large subunit: nirB.

[Phosphatidylcholine (PC) biosynthesis, PE => PC (module M00091, complete in this genome)]
1) Phosphatidylethanolamine <=> Phosphatidyl-N-methylethanolamine. S-Adenosyl-L-methionine + Phosphatidylethanolamine <=> S-Adenosyl-L-homocysteine + Phosphatidyl-N-methylethanolamine (R02056, EC 2.1.1.17). Catalysed by phosphatidylethanolamine/phosphatidyl-N-methylethanolamine N-methyltransferase: BSY17_1573, BSY17_2709.
2) Phosphatidyl-N-methylethanolamine <=> Phosphatidyl-N-dimethylethanolamine. S-Adenosyl-L-methionine + Phosphatidyl-N-methylethanolamine <=> S-Adenosyl-L-homocysteine + Phosphatidyl-N-dimethylethanolamine (R03424, EC 2.1.1.71). Catalysed by phosphatidylethanolamine/phosphatidyl-N-methylethanolamine N-methyltransferase: BSY17_1573, BSY17_2709.
3) Phosphatidyl-N-dimethylethanolamine <=> Phosphatidylcholine. S-Adenosyl-L-methionine + Phosphatidyl-N-dimethylethanolamine <=> S-Adenosyl-L-homocysteine + Phosphatidylcholine (R01320, EC 2.1.1.71). Catalysed by phosphatidylethanolamine/phosphatidyl-N-methylethanolamine N-methyltransferase: BSY17_1573, BSY17_2709.

[Phosphatidylethanolamine (PE) biosynthesis, PA => PS => PE (module M00093, complete in this genome)]
1) Phosphatidate <=> CDP-diacylglycerol. CTP + Phosphatidate <=> Diphosphate + CDP-diacylglycerol (R01799, EC 2.7.7.41). Catalysed by phosphatidate cytidylyltransferase: BSY17_2429.
2) CDP-diacylglycerol <=> Phosphatidylserine. CDP-diacylglycerol + L-Serine <=> CMP + Phosphatidylserine (R01800, EC 2.7.8.8). Catalysed by CDP-diacylglycerol---serine O-phosphatidyltransferase: BSY17_2421.
3) Phosphatidylserine <=> Phosphatidylethanolamine. Phosphatidylserine <=> Phosphatidylethanolamine + CO2 (R02055, EC 4.1.1.65). Catalysed by phosphatidylserine decarboxylase: BSY17_2420.

[Arginine biosynthesis, ornithine => arginine (module M00844, complete in this genome)]
1) Carbamoyl phosphate + L-Ornithine <=> L-Citrulline. Carbamoyl phosphate + L-Ornithine <=> Orthophosphate + L-Citrulline (R01398, EC 2.1.3.3). Catalysed by ornithine carbamoyltransferase: argF (BSY17_821).
2) L-Citrulline + L-Aspartate <=> N-(L-Arginino)succinate. ATP + L-Citrulline + L-Aspartate <=> AMP + Diphosphate + N-(L-Arginino)succinate (R01954, EC 6.3.4.5). Catalysed by argininosuccinate synthase: argG (BSY17_869).
3) N-(L-Arginino)succinate <=> L-Arginine + Fumarate. N-(L-Arginino)succinate <=> Fumarate + L-Arginine (R01086, EC 4.3.2.1). Catalysed by argininosuccinate lyase: argH (BSY17_1956).

[GDP-Man biosynthesis, Fru-6P => GDP-Man (module M01000, complete in this genome)]
1) D-Fructose 6-phosphate <=> D-Mannose 6-phosphate. D-Mannose 6-phosphate <=> D-Fructose 6-phosphate (R00772, EC 5.3.1.8). Catalysed by mannose-6-phosphate isomerase: BSY17_676.
2) D-Mannose 6-phosphate <=> D-Mannose 1-phosphate (R01818, EC 5.4.2.8). Catalysed by phosphomannomutase: BSY17_1448, BSY17_2985.
3) D-Mannose 1-phosphate <=> GDP-mannose. GTP + D-Mannose 1-phosphate <=> Diphosphate + GDP-mannose (R00885, EC 2.7.7.13). Catalysed by mannose-1-phosphate guanylyltransferase: BSY17_2986.

[GDP-6-deoxy-Tal biosynthesis, GDP-Man => GDP-6-deoxy-Tal (module M01019, complete in this genome)]
1) GDP-mannose <=> GDP-4-dehydro-6-deoxy-D-mannose. GDP-mannose <=> GDP-4-dehydro-6-deoxy-D-mannose + H2O (R00888, EC 4.2.1.47). Catalysed by GDPmannose 4,6-dehydratase: gmd (BSY17_2984).
2) GDP-4-dehydro-6-deoxy-D-mannose <=> GDP-6-deoxy-D-talose. GDP-6-deoxy-D-talose + NAD+ <=> GDP-4-dehydro-6-deoxy-D-mannose + NADH + H+ (R03396, EC 1.1.1.135). Catalysed by GDP-6-deoxy-D-talose 4-dehydrogenase: BSY17_2983. Alternatively: GDP-6-deoxy-D-talose + NADP+ <=> GDP-4-dehydro-6-deoxy-D-mannose + NADPH + H+ (R03398, EC 1.1.1.135). Catalysed by GDP-6-deoxy-D-talose 4-dehydrogenase: BSY17_2983.

[Cysteine biosynthesis, serine => cysteine (module M00021, complete in this genome)]
1) L-Serine <=> O-Acetyl-L-serine. L-Serine + Acetyl-CoA <=> O-Acetyl-L-serine + CoA (R00586, EC 2.3.1.30). Catalysed by serine O-acetyltransferase: BSY17_2854.
2) O-Acetyl-L-serine + Hydrogen sulfide <=> L-Cysteine. O-Acetyl-L-serine + Hydrogen sulfide <=> L-Cysteine + Acetate (R00897, EC 2.5.1.47). Catalysed by cysteine synthase: BSY17_2283, BSY17_3824, cysK (BSY17_654).

[Glutathione biosynthesis, glutamate => glutathione (module M00118, complete in this genome)]
1) L-Glutamate <=> gamma-L-Glutamyl-L-cysteine. ATP + L-Glutamate + L-Cysteine <=> ADP + Orthophosphate + gamma-L-Glutamyl-L-cysteine (R00894, EC 6.3.2.2). Catalysed by glutamate---cysteine ligase: BSY17_1488.
2) gamma-L-Glutamyl-L-cysteine <=> Glutathione. ATP + gamma-L-Glutamyl-L-cysteine + Glycine <=> ADP + Orthophosphate + Glutathione (R00497, EC 6.3.2.3). Catalysed by glutathione synthase: gshB (BSY17_2165).

[CAM (Crassulacean acid metabolism), light (module M00169, complete in this genome)]
1) (S)-Malate <=> Pyruvate + CO2. (S)-Malate + NADP+ <=> Pyruvate + CO2 + NADPH + H+ (R00216, EC 1.1.1.40). Catalysed by malate dehydrogenase (oxaloacetate-decarboxylating)(NADP+): BSY17_1463, BSY17_595.
2) Pyruvate <=> Phosphoenolpyruvate. ATP + Pyruvate + Orthophosphate <=> AMP + Phosphoenolpyruvate + Diphosphate (R00206, EC 2.7.9.1). Catalysed by pyruvate, orthophosphate dikinase: ppdK (BSY17_2897).

[Proline degradation, proline => glutamate (module M00970, complete in this genome)]
1) L-Proline <=> (S)-1-Pyrroline-5-carboxylate. L-Proline + Quinone <=> (S)-1-Pyrroline-5-carboxylate + Hydroquinone (R01253, EC 1.5.5.2). Catalysed by RHH-type transcriptional regulator, proline utilization regulon repressor / proline dehydrogenase / delta 1-pyrroline-5-carboxylate dehydrogenase: BSY17_2843.
2) (S)-1-Pyrroline-5-carboxylate <=> L-Glutamate 5-semialdehyde. L-Glutamate 5-semialdehyde <=> (S)-1-Pyrroline-5-carboxylate + H2O (R03314). Non-enzymatic.
3) L-Glutamate 5-semialdehyde <=> L-Glutamate. L-Glutamate 5-semialdehyde + NADP+ + H2O <=> L-Glutamate + NADPH + H+ (R13148, EC 1.2.1.88). Catalysed by RHH-type transcriptional regulator, proline utilization regulon repressor / proline dehydrogenase / delta 1-pyrroline-5-carboxylate dehydrogenase: BSY17_2843.

[UDP-GlcA/GalA biosynthesis, UDP-Glc => UDP-GlcA => UDP-GalA (module M00999, complete in this genome)]
1) UDP-glucose <=> UDP-glucuronate. UDP-glucose + H2O + 2 NAD+ <=> UDP-glucuronate + 2 NADH + 2 H+ (R00286, EC 1.1.1.22). Catalysed by UDPglucose 6-dehydrogenase: BSY17_2496, BSY17_674.
2) UDP-glucuronate <=> UDP-D-galacturonate (R01385, EC 5.1.3.6). Catalysed by UDP-glucuronate 4-epimerase: BSY17_899.

[UDP-ManNAcA biosynthesis, UDP-GlcNAc => UDP-ManNAcA (module M01014, complete in this genome)]
1) UDP-N-acetyl-alpha-D-glucosamine <=> UDP-N-acetyl-D-mannosamine (R00420, EC 5.1.3.14). Catalysed by UDP-N-acetylglucosamine 2-epimerase (non-hydrolysing): BSY17_2497.
2) UDP-N-acetyl-D-mannosamine <=> UDP-N-acetyl-D-mannosaminouronate. UDP-N-acetyl-D-mannosamine + 2 NAD+ + H2O <=> UDP-N-acetyl-D-mannosaminouronate + 2 NADH + 2 H+ (R03317, EC 1.1.1.336). Catalysed by UDP-N-acetyl-D-mannosaminuronic acid dehydrogenase: BSY17_2498.

[Reductive pentose phosphate cycle (Calvin cycle) (module M00165, partly present)]
1) CO2 + D-Ribulose 1,5-bisphosphate <=> 3-Phospho-D-glycerate. Reaction R00024. No gene is listed for this step.
2) 3-Phospho-D-glycerate <=> 3-Phospho-D-glyceroyl phosphate. Reaction R01512 (BSY17_177), as in step 4 of module M00003.
3) 3-Phospho-D-glyceroyl phosphate <=> D-Glyceraldehyde 3-phosphate. Reaction R01061 (gap), as in step 5 of module M00003.
4) D-Glyceraldehyde 3-phosphate <=> Glycerone phosphate. Reaction R01015 (tpiA), as in step 6 of module M00003.
5) D-Glyceraldehyde 3-phosphate + Glycerone phosphate <=> D-Fructose 1,6-bisphosphate. Reaction R01068 (BSY17_176), as in step 7 of module M00003.
6) D-Fructose 1,6-bisphosphate <=> D-Fructose 6-phosphate. Reaction R00762 (BSY17_799, glpX), as in step 8 of module M00003.
7) D-Fructose 6-phosphate + D-Glyceraldehyde 3-phosphate <=> D-Erythrose 4-phosphate + D-Xylulose 5-phosphate. Reaction R01067 (tkt), as in step 1 of module M00007.
8) D-Erythrose 4-phosphate + Glycerone phosphate <=> Sedoheptulose 1,7-bisphosphate. Sedoheptulose 1,7-bisphosphate <=> Glycerone phosphate + D-Erythrose 4-phosphate (R01829, EC 4.1.2.13). Catalysed by fructose-bisphosphate aldolase, class I: BSY17_176.
9) From the product of step 7: D-Erythrose 4-phosphate + D-Fructose 6-phosphate <=> Sedoheptulose 7-phosphate + D-Glyceraldehyde 3-phosphate. Reaction R08575 (fsa), as in step 2 of module M00007.
10) From the product of step 8: Sedoheptulose 1,7-bisphosphate <=> Sedoheptulose 7-phosphate. Sedoheptulose 1,7-bisphosphate + H2O <=> Sedoheptulose 7-phosphate + Orthophosphate (R01845, EC 3.1.3.11, 3.1.3.37). Catalysed by fructose-1,6-bisphosphatase II / sedoheptulose-1,7-bisphosphatase: glpX.
11) Sedoheptulose 7-phosphate + D-Glyceraldehyde 3-phosphate <=> D-Ribose 5-phosphate + D-Xylulose 5-phosphate. Reaction R01641 (tkt), as in step 3 of module M00007.
12) D-Ribose 5-phosphate <=> D-Ribulose 5-phosphate. Reaction R01056 (rpiB), as in step 5 of module M00007.
13) From the product of step 11: D-Xylulose 5-phosphate <=> D-Ribulose 5-phosphate. Reaction R01529 (rpe), as in step 4 of module M00007.
14) D-Ribulose 5-phosphate <=> D-Ribulose 1,5-bisphosphate. Reaction R01523. No gene is listed for this step.

[Tetrahydrofolate biosynthesis, GTP => THF (module M00126, partly present)]
1) GTP <=> Formamidopyrimidine nucleoside triphosphate. GTP + H2O <=> Formamidopyrimidine nucleoside triphosphate (R00428, EC 3.5.4.16). Catalysed by GTP cyclohydrolase IA: folE (BSY17_2698), folE (BSY17_3513).
2) Formamidopyrimidine nucleoside triphosphate <=> 2,5-Diaminopyrimidine nucleoside triphosphate. Formamidopyrimidine nucleoside triphosphate + H2O <=> 2,5-Diaminopyrimidine nucleoside triphosphate + Formate (R05046, EC 3.5.4.16). Catalysed by GTP cyclohydrolase IA: folE.
3) 2,5-Diaminopyrimidine nucleoside triphosphate <=> 2,5-Diamino-6-(5'-triphosphoryl-3',4'-trihydroxy-2'-oxopentyl)-amino-4-oxopyrimidine (R05048, EC 3.5.4.16). Catalysed by GTP cyclohydrolase IA: folE.
4) 2,5-Diamino-6-(5'-triphosphoryl-3',4'-trihydroxy-2'-oxopentyl)-amino-4-oxopyrimidine <=> 7,8-Dihydroneopterin 3'-triphosphate. 7,8-Dihydroneopterin 3'-triphosphate + H2O <=> 2,5-Diamino-6-(5'-triphosphoryl-3',4'-trihydroxy-2'-oxopentyl)-amino-4-oxopyrimidine (R04639, EC 3.5.4.16). Catalysed by GTP cyclohydrolase IA: folE.
5) 7,8-Dihydroneopterin 3'-triphosphate <=> Dihydroneopterin phosphate. Reaction R04638. No gene is listed for this step.
6) Dihydroneopterin phosphate <=> 7,8-Dihydroneopterin. Reaction R04621. No gene is listed for this step.
Alternative to steps 5-6: 7,8-Dihydroneopterin 3'-triphosphate <=> 7,8-Dihydroneopterin. 7,8-Dihydroneopterin 3'-triphosphate + 3 H2O <=> 7,8-Dihydroneopterin + 3 Orthophosphate (R04620, EC 3.1.3.1). Catalysed by alkaline phosphatase: BSY17_1067; alkaline phosphatase D: phoD (BSY17_274), BSY17_3140, phoD (BSY17_989).
7) 7,8-Dihydroneopterin <=> 6-(Hydroxymethyl)-7,8-dihydropterin. Reaction R03504. No gene is listed for this step.
8) 6-(Hydroxymethyl)-7,8-dihydropterin <=> 6-Hydroxymethyl-7,8-dihydropterin diphosphate. ATP + 6-(Hydroxymethyl)-7,8-dihydropterin <=> AMP + 6-Hydroxymethyl-7,8-dihydropterin diphosphate (R03503, EC 2.7.6.3). Catalysed by 2-amino-4-hydroxy-6-hydroxymethyldihydropteridine diphosphokinase: folK (BSY17_2689).
9) From the product of step 7: 6-(Hydroxymethyl)-7,8-dihydropterin <=> Dihydropteroate. 6-(Hydroxymethyl)-7,8-dihydropterin + 4-Aminobenzoate <=> Dihydropteroate + H2O (R03066, EC 2.5.1.15). Catalysed by dihydropteroate synthase: folP (BSY17_2734).
10) From the product of step 8: 6-Hydroxymethyl-7,8-dihydropterin diphosphate <=> Dihydropteroate. 6-Hydroxymethyl-7,8-dihydropterin diphosphate + 4-Aminobenzoate <=> Diphosphate + Dihydropteroate (R03067, EC 2.5.1.15). Catalysed by dihydropteroate synthase: folP.
11) Dihydropteroate <=> Dihydrofolate. ATP + Dihydropteroate + L-Glutamate <=> ADP + Orthophosphate + Dihydrofolate (R02237, EC 6.3.2.12, 6.3.2.17). Catalysed by dihydrofolate synthase / folylpolyglutamate synthase: folC (BSY17_134).
12) Dihydrofolate <=> Tetrahydrofolate. Tetrahydrofolate + NAD+ <=> Dihydrofolate + NADH + H+ (R00936, EC 1.5.1.3). Catalysed by dihydrofolate reductase: BSY17_375. Alternatively: Tetrahydrofolate + NADP+ <=> Dihydrofolate + NADPH + H+ (R00939, EC 1.5.1.3). Catalysed by dihydrofolate reductase: BSY17_375.

[Citrate cycle (TCA cycle, Krebs cycle) (module M00009, partly present)]
1) Acetyl-CoA + Oxaloacetate <=> Citrate. Reaction R00351 (gltA), as in step 1 of module M00010.
2) Citrate <=> Isocitrate. Reaction R01325 (acnA), as in step 2 of module M00010. Then: Reaction R01900 (acnA), as in step 2 of module M00010. Alternatively: Reaction R01324 (acnA), as in step 2 of module M00010.
3) Isocitrate <=> 2-Oxoglutarate. Reaction R01899 (BSY17_2419), as in step 3 of module M00010. Then: Reaction R00268 (BSY17_2419), as in step 3 of module M00010. Alternatively: Reaction R00267 (BSY17_2419), as in step 3 of module M00010.
4) 2-Oxoglutarate + Enzyme N6-(lipoyl)lysine => [Dihydrolipoyllysine-residue succinyltransferase] S-succinyldihydrolipoyllysine. 2-Oxoglutarate + Thiamin diphosphate <=> 3-Carboxy-1-hydroxypropyl-ThPP + CO2 (R00621, EC 1.2.4.2). Catalysed by 2-oxoglutarate dehydrogenase E1 component: sucA (BSY17_2258). Then: 3-Carboxy-1-hydroxypropyl-ThPP + Enzyme N6-(lipoyl)lysine <=> [Dihydrolipoyllysine-residue succinyltransferase] S-succinyldihydrolipoyllysine + Thiamin diphosphate (R03316, EC 1.2.4.2). Catalysed by 2-oxoglutarate dehydrogenase E1 component: sucA. Alternatively: 2-Oxoglutarate + Enzyme N6-(lipoyl)lysine <=> [Dihydrolipoyllysine-residue succinyltransferase] S-succinyldihydrolipoyllysine + CO2 (R01700, EC 1.2.4.2). Catalysed by 2-oxoglutarate dehydrogenase E1 component: sucA.
5) [Dihydrolipoyllysine-residue succinyltransferase] S-succinyldihydrolipoyllysine => Succinyl-CoA + Enzyme N6-(dihydrolipoyl)lysine. Succinyl-CoA + Enzyme N6-(dihydrolipoyl)lysine <=> CoA + [Dihydrolipoyllysine-residue succinyltransferase] S-succinyldihydrolipoyllysine (R02570, EC 2.3.1.61). Catalysed by 2-oxoglutarate dehydrogenase E2 component (dihydrolipoamide succinyltransferase): sucB (BSY17_2257).
6) Enzyme N6-(dihydrolipoyl)lysine <=> Enzyme N6-(lipoyl)lysine. Enzyme N6-(dihydrolipoyl)lysine + NAD+ <=> Enzyme N6-(lipoyl)lysine + NADH + H+ (R07618, EC 1.8.1.4). Catalysed by dihydrolipoyl dehydrogenase: lpdA.
7) Succinyl-CoA <=> Succinate. ATP + Succinate + CoA <=> ADP + Orthophosphate + Succinyl-CoA (R00405, EC 6.2.1.5). Catalysed by succinyl-CoA synthetase alpha subunit: sucD (BSY17_2259); succinyl-CoA synthetase beta subunit: sucC (BSY17_455).
8) Succinate <=> Fumarate. Quinone + Succinate <=> Hydroquinone + Fumarate (R02164, EC 1.3.5.1). Catalysed by succinate dehydrogenase flavoprotein subunit: sdhA (BSY17_699); succinate dehydrogenase iron-sulfur subunit: BSY17_2264; succinate dehydrogenase cytochrome b subunit: sdhC (BSY17_701); succinate dehydrogenase membrane anchor subunit: sdhD (BSY17_700).
9) Fumarate <=> (S)-Malate. (S)-Malate <=> Fumarate + H2O (R01082, EC 4.2.1.2). Catalysed by fumarate hydratase, class I: BSY17_1809; fumarate hydratase, class II: fumC (BSY17_1106).
10) (S)-Malate <=> Oxaloacetate. Reaction R00342 or R00361. No gene is listed for this step.

[Pentose phosphate pathway (Pentose phosphate cycle) (module M00004, partly present)]
1) beta-D-Glucose 6-phosphate <=> D-Glucono-1,5-lactone 6-phosphate. Reaction R02736 (zwf), as in step 1 of module M00008. Alternatively: beta-D-Glucose 6-phosphate + NAD+ <=> D-Glucono-1,5-lactone 6-phosphate + NADH + H+ (R10907, EC 1.1.1.363). Catalysed by glucose-6-phosphate 1-dehydrogenase: zwf.
2) D-Glucono-1,5-lactone 6-phosphate <=> 6-Phospho-D-gluconate. Reaction R02035 (BSY17_2690), as in step 2 of module M00008.
3) 6-Phospho-D-gluconate <=> D-Ribulose 5-phosphate. Reaction R01528 or R10221. No gene is listed for this step.
4) D-Ribulose 5-phosphate <=> D-Xylulose 5-phosphate. Reaction R01529 (rpe), as in step 4 of module M00007.
5) From the product of step 3: D-Ribulose 5-phosphate <=> D-Ribose 5-phosphate. Reaction R01056 (rpiB), as in step 5 of module M00007.
6) D-Ribose 5-phosphate + D-Xylulose 5-phosphate <=> Sedoheptulose 7-phosphate + D-Glyceraldehyde 3-phosphate. Reaction R01641 (tkt), as in step 3 of module M00007.
7) Sedoheptulose 7-phosphate + D-Glyceraldehyde 3-phosphate <=> D-Erythrose 4-phosphate + D-Fructose 6-phosphate. Reaction R08575 (fsa), as in step 2 of module M00007.
8) D-Erythrose 4-phosphate + D-Xylulose 5-phosphate <=> D-Fructose 6-phosphate + D-Glyceraldehyde 3-phosphate. Reaction R01067 (tkt), as in step 1 of module M00007.
9) D-Fructose 6-phosphate <=> alpha-D-Glucose 6-phosphate. alpha-D-Glucose 6-phosphate <=> D-Fructose 6-phosphate (R13199, EC 5.3.1.9). Catalysed by glucose-6-phosphate isomerase: BSY17_208.
10) alpha-D-Glucose 6-phosphate <=> beta-D-Glucose 6-phosphate (R02739, EC 5.3.1.9). Catalysed by glucose-6-phosphate isomerase: BSY17_208.

[Methionine biosynthesis, aspartate => homoserine => methionine (module M00017, partly present)]
1) L-Aspartate <=> 4-Phospho-L-aspartate. Reaction R00480 (BSY17_1171, BSY17_742), as in step 1 of module M00016.
2) 4-Phospho-L-aspartate <=> L-Aspartate 4-semialdehyde. Reaction R02291 (asd), as in step 2 of module M00016.
3) L-Aspartate 4-semialdehyde <=> L-Homoserine. Reaction R01773 (BSY17_1850), as in step 3 of module M00018. Alternatively: Reaction R01775 (BSY17_1850), as in step 3 of module M00018.
4) L-Homoserine <=> O-Succinyl-L-homoserine. Succinyl-CoA + L-Homoserine <=> CoA + O-Succinyl-L-homoserine (R01777, EC 2.3.1.46). Catalysed by homoserine O-acetyltransferase/O-succinyltransferase: metX (BSY17_1533).
5) O-Succinyl-L-homoserine <=> L-Cystathionine. Reaction R03260. No gene is listed for this step.
6) From the product of step 3: L-Homoserine <=> O-Phospho-L-homoserine. Reaction R01771 (thrB), as in step 4 of module M00018.
7) O-Phospho-L-homoserine <=> L-Cystathionine. Reaction R13363. No gene is listed for this step.
8) L-Cystathionine <=> L-Homocysteine. L-Cystathionine + H2O <=> L-Homocysteine + Ammonia + Pyruvate (R01286, EC 4.4.1.13). Catalysed by cysteine-S-conjugate beta-lyase: metC (BSY17_1744).
9) L-Homocysteine <=> L-Methionine. 5-Methyltetrahydrofolate + L-Homocysteine <=> Tetrahydrofolate + L-Methionine (R00946, EC 2.1.1.13). Catalysed by 5-methyltetrahydrofolate--homocysteine methyltransferase: metH (BSY17_1982), BSY17_1983. Alternatively: 5-Methyltetrahydropteroyltri-L-glutamate + L-Homocysteine <=> Tetrahydropteroyltri-L-glutamate + L-Methionine (R04405, EC 2.1.1.14). Catalysed by 5-methyltetrahydropteroyltriglutamate--homocysteine methyltransferase: BSY17_3547.

[Heme biosynthesis, plants and bacteria, glutamate => heme (module M00121, partly present)]
1) L-Glutamate <=> L-Glutamyl-tRNA(Glu). tRNA(Glu) + L-Glutamate + ATP <=> L-Glutamyl-tRNA(Glu) + Diphosphate + AMP (R05578, EC 6.1.1.17). Catalysed by glutamyl-tRNA synthetase: gltX (BSY17_1680), gltX (BSY17_3047).
2) L-Glutamyl-tRNA(Glu) <=> (S)-4-Amino-5-oxopentanoate. Reaction R04109. No gene is listed for this step.
3) (S)-4-Amino-5-oxopentanoate <=> 5-Aminolevulinate. Reaction R02272. No gene is listed for this step.
4) 5-Aminolevulinate <=> Porphobilinogen. 2 5-Aminolevulinate <=> Porphobilinogen + 2 H2O (R00036, EC 4.2.1.24). Catalysed by porphobilinogen synthase: BSY17_2455.
5) Porphobilinogen <=> Hydroxymethylbilane. 4 Porphobilinogen + H2O <=> Hydroxymethylbilane + 4 Ammonia (R00084, EC 2.5.1.61). Catalysed by hydroxymethylbilane synthase: hemC (BSY17_1687).
6) Hydroxymethylbilane <=> Uroporphyrinogen III. Hydroxymethylbilane <=> Uroporphyrinogen III + H2O (R03165, EC 4.2.1.75). Catalysed by uroporphyrinogen-III synthase: BSY17_1686.
7) Uroporphyrinogen III <=> Coproporphyrinogen III. Uroporphyrinogen III <=> Coproporphyrinogen III + 4 CO2 (R03197, EC 4.1.1.37). Catalysed by uroporphyrinogen decarboxylase: hemE (BSY17_1443).
8) Coproporphyrinogen III <=> Protoporphyrinogen IX. Coproporphyrinogen III + Oxygen <=> Protoporphyrinogen IX + 2 CO2 + 2 H2O (R03220, EC 1.3.3.3). Catalysed by coproporphyrinogen III oxidase: BSY17_811. Alternatively: Coproporphyrinogen III + 2 S-Adenosyl-L-methionine <=> Protoporphyrinogen IX + 2 CO2 + 2 L-Methionine + 2 5'-Deoxyadenosine (R06895, EC 1.3.98.3). Catalysed by oxygen-independent coproporphyrinogen III oxidase: hemN (BSY17_794).
9) Protoporphyrinogen IX <=> Protoporphyrin. Protoporphyrinogen IX + 3 Acceptor <=> Protoporphyrin + 3 Reduced acceptor (R12605, EC 1.3.99.-). Catalysed by protoporphyrinogen IX oxidase: BSY17_1444.
10) Protoporphyrin <=> Heme. Protoporphyrin + Fe2+ <=> Heme + 2 H+ (R00310, EC 4.98.1.1). Catalysed by protoporphyrin/coproporphyrin ferrochelatase: hemH (BSY17_644).

[Pimeloyl-ACP biosynthesis, BioC-BioH pathway, malonyl-ACP => pimeloyl-ACP (module M00572, partly present)]
1) Malonyl-[acyl-carrier protein] <=> Malonyl-[acp] methyl ester. S-Adenosyl-L-methionine + Malonyl-[acyl-carrier protein] <=> S-Adenosyl-L-homocysteine + Malonyl-[acp] methyl ester (R09543, EC 2.1.1.197). Catalysed by malonyl-CoA O-methyltransferase: BSY17_2450.
2) Malonyl-[acp] methyl ester <=> 3-Ketoglutaryl-[acp] methyl ester. Malonyl-[acp] methyl ester + Malonyl-[acyl-carrier protein] <=> 3-Ketoglutaryl-[acp] methyl ester + CO2 + Acyl-carrier protein (R10115, EC 2.3.1.179). Catalysed by 3-oxoacyl-[acyl-carrier-protein] synthase II: fabF.
3) 3-Ketoglutaryl-[acp] methyl ester <=> 3-Hydroxyglutaryl-[acp] methyl ester. 3-Ketoglutaryl-[acp] methyl ester + NADPH + H+ <=> 3-Hydroxyglutaryl-[acp] methyl ester + NADP+ (R10116, EC 1.1.1.100). Catalysed by 3-oxoacyl-[acyl-carrier protein] reductase: BSY17_2025, fabG, BSY17_3906.
4) 3-Hydroxyglutaryl-[acp] methyl ester <=> Enoylglutaryl-[acp] methyl ester. 3-Hydroxyglutaryl-[acp] methyl ester <=> Enoylglutaryl-[acp] methyl ester + H2O (R10117, EC 4.2.1.59). Catalysed by 3-hydroxyacyl-[acyl-carrier-protein] dehydratase: fabZ.
5) Enoylglutaryl-[acp] methyl ester <=> Glutaryl-[acp] methyl ester. Enoylglutaryl-[acp] methyl ester + NADPH + H+ <=> Glutaryl-[acp] methyl ester + NADP+ (R10118, EC 1.3.1.10). Catalysed by enoyl-[acyl-carrier protein] reductase I: BSY17_1775.
6) Glutaryl-[acp] methyl ester <=> 3-Ketopimeloyl-[acp] methyl ester. Glutaryl-[acp] methyl ester + Malonyl-[acyl-carrier protein] <=> 3-Ketopimeloyl-[acp] methyl ester + CO2 + Acyl-carrier protein (R10119, EC 2.3.1.179). Catalysed by 3-oxoacyl-[acyl-carrier-protein] synthase II: fabF.
7) 3-Ketopimeloyl-[acp] methyl ester <=> 3-Hydroxypimeloyl-[acp] methyl ester. 3-Ketopimeloyl-[acp] methyl ester + NADPH + H+ <=> 3-Hydroxypimeloyl-[acp] methyl ester + NADP+ (R10120, EC 1.1.1.100). Catalysed by 3-oxoacyl-[acyl-carrier protein] reductase: BSY17_2025, fabG, BSY17_3906.
8) 3-Hydroxypimeloyl-[acp] methyl ester <=> Enoylpimeloyl-[acp] methyl ester. 3-Hydroxypimeloyl-[acp] methyl ester <=> Enoylpimeloyl-[acp] methyl ester + H2O (R10121, EC 4.2.1.59). Catalysed by 3-hydroxyacyl-[acyl-carrier-protein] dehydratase: fabZ.
